One subsystem of Path2Models BMID000000140784, a genome-scale metabolic model of Bacillus clausii (strain KSM-K16): 29 reactions and 74 genes.
The model assigns no subsystems; reactions are grouped by the KEGG pathway of their KEGG reaction, so a group may be only a fragment of its pathway. Arrows are two-way because the pipeline did not curate directions.

reaction | equation | compartment | EC | gene rule | PMID
D-fructose-1,6-bisphosphate D-glyceraldehyde-3-phosphate-lyase (glycerone-phosphate-forming) | D-fructofuranose 1,6-bisphosphate(4-) <-> D-glyceraldehyde 3-phosphate + glycerone phosphate | intracellular | 4.1.2.13 | ABC0445 or ABC0858 or ABC3195 or ABC3505 or ABC3883 or MetaCyc_GHMP_461_MONOMER or MetaCyc_GHMP_3277_MONOMER or MetaCyc_GHMP_3587_MONOMER or MetaCyc_GHMP_3650_MONOMER or MetaCyc_GHMP_3963_MONOMER | -
ATP:glycerone phosphotransferase | H(+) + ADP + glycerone phosphate <-> ATP + glycerone | intracellular | 2.7.1.29 | ABC0952 or ABC0953 or ABC3609 or ABC3610 or MetaCyc_GHMP_999_MONOMER or MetaCyc_GHMP_1000_MONOMER or MetaCyc_GHMP_3691_MONOMER or MetaCyc_GHMP_3692_MONOMER | -
ATP:D-fructose-6-phosphate 1-phosphotransferase | H(+) + D-fructofuranose 1,6-bisphosphate(4-) + ADP <-> ATP + beta-D-fructofuranose 6-phosphate(2-) | intracellular | 2.7.1.11 | ABC2719 or ABC3502 or ABC3608 or ABC3880 or MetaCyc_GHMP_2800_MONOMER or MetaCyc_GHMP_3584_MONOMER | -
D-Fructose-1,6-bisphosphate 1-phosphohydrolase | H2O + D-fructofuranose 1,6-bisphosphate(4-) <-> beta-D-fructofuranose 6-phosphate(2-) + phosphate | intracellular | 3.1.3.11 | ABC3608 or ABC3880 or ABC2719 or ABC3502 or MetaCyc_GHMP_3690_MONOMER or MetaCyc_GHMP_3960_MONOMER | -
D-arabino-hex-3-ulose-6-phosphate isomerase | beta-D-fructofuranose 6-phosphate(2-) <-> D-arabino-hex-3-ulose 6-phosphate(2-) | intracellular | 5.3.1.27 | ABC3354 or MetaCyc_GHMP_3436_MONOMER | -
D-arabino-hex-3-ulose-6-phosphate formaldehyde-lyase (D-ribulose-5-phosphate-forming) | D-ribulose 5-phosphate(2-) + formaldehyde <-> D-arabino-hex-3-ulose 6-phosphate(2-) | intracellular | 4.1.2.-, 4.1.2.43 | ABC3351 or MetaCyc_GHMP_3433_MONOMER | -
3-Phosphoserine:2-oxoglutarate aminotransferase | 2-oxoglutarate + O-phospho-L-serine <-> 3-phospho-hydroxypyruvate + L-glutamate | intracellular | 2.6.1.52 | ABC1531 or MetaCyc_GHMP_1594_MONOMER | -
3-Phospho-D-glycerate:NAD+ 2-oxidoreductase | H(+) + NADH(2-) + 3-phospho-hydroxypyruvate <-> 3-phospho-D-glycerate + NAD(+) | intracellular | 1.1.1.95 | ABC0220 or ABC1843 or MetaCyc_GHMP_247_MONOMER or MetaCyc_GHMP_1911_MONOMER | -
2-Phospho-D-glycerate 2,3-phosphomutase | 3-phospho-D-glycerate <-> 2-phospho-D-glycerate | intracellular | 5.4.2.1, 5.4.2.4 | ABC1244 or ABC1431 or ABC3018 or MetaCyc_GHMP_1339_MONOMER or MetaCyc_GHMP_1494_MONOMER or MetaCyc_GHMP_3100_MONOMER | -
2-phospho-D-glycerate hydro-lyase (phosphoenolpyruvate-forming) | H2O + phosphoenolpyruvate <-> 2-phospho-D-glycerate | intracellular | 4.2.1.11 | ABC3017 or MetaCyc_GHMP_3099_MONOMER | -
(S)-malate:NAD+ oxidoreductase | H(+) + NADH(2-) + oxaloacetate <-> NAD(+) + (S)-malate | intracellular | 1.1.1.299, 1.1.1.37, 1.1.1.38 | ABC2713 or MetaCyc_GHMP_2794_MONOMER | -
Formate:NAD+ oxidoreductase | formate + NAD(+) <-> NADH(2-) + CO(2) | intracellular | 1.2.1.2 | ABC0900 or MetaCyc_GHMP_947_MONOMER | -
pyruvate:ferredoxin 2-oxidoreductase (CoA-acetylating) | H(+) + CO(2) + reduced ferredoxin + acetyl-CoA(4-) <-> CoA + oxidized ferredoxin + pyruvate | intracellular | 1.2.7.-, 1.2.7.1 | ABC2417 or ABC2418 or ABC2419 or ABC2420 or ABC2452 or ABC2784 or ABC2785 or ABC2786 or ABC2787 | -
ATP:pyruvate,water phosphotransferase | H2O + pyruvate + ATP <-> 2 H(+) + AMP + phosphoenolpyruvate + phosphate | intracellular | 2.7.9.2 | ABC2718 | -
phosphate:oxaloacetate carboxy-lyase (adding phosphate;phosphoenolpyruvate-forming) | H(+) + oxaloacetate + phosphate <-> CO(2) + H2O + phosphoenolpyruvate | intracellular | 4.1.1.31 | ABC2879 | -
formate:NADP+ oxidoreductase | formate + NADP(+) <-> CO(2) + NADPH | intracellular | 1.2.1.2, 1.2.1.43 | ABC0900 | -
S-(hydroxymethyl)glutathione dehydrogenase | H(+) + NADH(2-) + S-formylglutathionate(1-) <-> S-(hydroxymethyl)glutathione(1-) + NAD(+) | intracellular | 1.-.-.-, 1.1.1.284 | ABC3413 or ABC3428 | -
S-(hydroxymethyl)glutathione synthase | formaldehyde + glutathione <-> S-(hydroxymethyl)glutathione(1-) | intracellular | 4.4.1.22 | - | -
methanol:NAD+ oxidoreductase | H(+) + NADH(2-) + formaldehyde <-> methanol + NAD(+) | intracellular | 1.1.1.244 | ABC1283 or ABC3969 | -
Methanol:oxygen oxidereductase | hydrogen peroxide + formaldehyde <-> methanol + dioxygen | intracellular | 1.1.3.13 | ABC1283 or ABC3969 | -
methanol:ferricytochrome-c oxidoreductase | 2 H(+) + 2 ferrocytochrome c + formaldehyde <-> methanol + 2 ferricytochrome c | intracellular | 1.1.2.7 | ABC1283 or ABC3969 | -
acetyl-CoA:phosphate acetyltransferase | CoA + acetyl phosphate(2-) <-> acetyl-CoA(4-) + phosphate | intracellular | 2.3.1.8 | ABC3910 or MetaCyc_GHMP_3990_MONOMER | -
Acetate:CoA ligase (AMP-forming) | diphosphate(3-) + AMP + acetyl-CoA(4-) <-> CoA + acetate + ATP | intracellular | 6.2.1.1 | ABC2760 or ABC3255 or MetaCyc_GHMP_2841_MONOMER or MetaCyc_GHMP_3337_MONOMER | -
ATP:acetate phosphotransferase | acetyl phosphate(2-) + ADP <-> acetate + ATP | intracellular | 2.7.2.1, 2.7.2.15 | ABC2740 or MetaCyc_GHMP_2821_MONOMER | -
O-phospho-L-serine phosphohydrolase | H2O + O-phospho-L-serine <-> L-serine + phosphate | intracellular | 3.1.3.2, 3.1.3.26, 3.1.3.3, 3.1.3.8 | - | -
5,10-Methylenetetrahydrofolate:glycine hydroxymethyltransferase | (6R)-5,10-methylenetetrahydrofolate + H2O + glycine <-> L-serine + (6S)-5,6,7,8-tetrahydrofolate | intracellular | 2.1.2.1 | ABC3863 or ABC2495 or MetaCyc_GHMP_3943_MONOMER | -
5,10-methylenetetrahydromethanopterin:glycine hydroxymethyltransferase | H2O + glycine + 5,10-methylenetetrahydromethanopterin(3-) <-> L-serine + 5,6,7,8-tetrahydromethanopterin(3-) | intracellular | 2.1.2.-, 2.1.2.1 | ABC3863 | -
L-Serine:glyoxylate aminotransferase | L-serine + glyoxylate <-> glycine + 3-hydroxypyruvate | intracellular | 2.6.1.45 | ABC3863 | -
S-Formylglutathione hydrolase | H2O + S-formylglutathionate(1-) <-> H(+) + formate + glutathione | intracellular | 3.1.2.12 | - | -

Subsystem: Methane metabolism